One subsystem of Path2Models BMID000000140239, a genome-scale metabolic model of Pseudomonas fluorescens (strain Pf-5 / ATCC BAA-477): 46 reactions and 39 genes.
The model assigns no subsystems; reactions are grouped by the KEGG pathway of their KEGG reaction, so a group may be only a fragment of its pathway. Arrows are two-way because the pipeline did not curate directions.

1. protoheme IX farnesyltransferase, EC 2.5.1.-
   H2O + heme b + Farnesyl diphosphate ⇌ diphosphate(3-) + ferroheme o  (intracellular)
   Genes: PFL_0069 or PFL_5033
   KEGG R07411

2. R07412
   ferroheme o ⇌ heme a  (intracellular)
   Genes: PFL_0068
   KEGG R07412

3. L-glutamate:tRNA(Glu) ligase (AMP-forming), EC 6.1.1.17, 6.1.1.24
   ATP + L-glutamate + tRNA(Glu) ⇌ diphosphate(3-) + AMP + L-glutamyl-tRNA(Glu)  (intracellular)
   Genes: PFL_2049
   KEGG R05578

4. L-glutamate-semialdehyde: NADP+ oxidoreductase(L-glutamyl-tRNA(Glu)-forming), EC 1.2.1.70
   H(+) + NADPH + L-glutamyl-tRNA(Glu) ⇌ (S)-4-amino-5-oxopentanoic acid zwitterion + NADP(+) + tRNA(Glu)  (intracellular)
   Genes: PFL_5160
   KEGG R04109

5. (S)-4-Amino-5-oxopentanoate 4,5-aminomutase, EC 5.4.3.8
   5-aminolevulinate ⇌ (S)-4-amino-5-oxopentanoic acid zwitterion  (intracellular)
   Genes: PFL_3222 or PFL_5429
   KEGG R02272

6. R05812, EC 1.3.1.54
   H(+) + cobalt-precorrin-6A + NADPH ⇌ NADP(+) + cobalt-dihydro-precorrin 6  (intracellular)
   Genes: PFL_0654
   KEGG R05812

7. precorrin-6Y:NADP+ oxidoreductase, EC 1.3.1.54
   H(+) + H(+) + precorrin-6A + NADPH ⇌ NADP(+) + precorrin-6B  (intracellular)
   Genes: PFL_0654
   KEGG R05150

8. S-Adenosyl-L-methionine:1-precorrin-6Y C5,15-methyltransferase (C-12-decarboxylating), EC 2.1.1.132
   2 H(+) + CO(2) + precorrin-8X(7-) + 2 S-adenosyl-L-homocysteine ⇌ 2 S-adenosyl-L-methionine + precorrin-6B  (intracellular)
   Genes: PFL_0656
   KEGG R05149

9. coproporphyrinogen-III:S-adenosyl-L-methionine oxidoreductase(decarboxylating), EC 1.3.99.22
   2 CO(2) + 2 5'-deoxyadenosine + protoporphyrinogen(2-) + 2 L-methionine zwitterion ⇌ 2 S-adenosyl-L-methionine + coproporphyrinogen III(4-)  (intracellular)
   Genes: PFL_1912 or PFL_5846 or PFL_0027
   KEGG R06895

10. S-adenosyl-L-methionine:uroporphyrin-III C-methyltransferase, EC 2.1.1.107
   H(+) + 2 S-adenosyl-L-homocysteine + dihydrosirohydrochlorin ⇌ 2 S-adenosyl-L-methionine + uroporphyrinogen III(8-)  (intracellular)
   Genes: PFL_3875 or PFL_6000
   KEGG R03194

11. S-adenosyl-L-methionine:cobalt-factor-II C20-methyltransferase, EC 2.1.1.151
   H(+) + S-adenosyl-L-homocysteine + cobalt-factor III ⇌ S-adenosyl-L-methionine + cobalt-sirohydrochlorin  (intracellular)
   Genes: PFL_0659
   KEGG R05808

12. R05809, EC 2.1.1.131
   S-adenosyl-L-homocysteine + cobalt-precorrin 4 ⇌ S-adenosyl-L-methionine + cobalt-precorrin 3  (intracellular)
   Genes: PFL_0660
   KEGG R05809

13. cobalt-precorrin-4 methyltransferase, EC 2.1.1.133
   H(+) + S-adenosyl-L-homocysteine + cobalt-precorrin 5 ⇌ S-adenosyl-L-methionine + cobalt-precorrin 4  (intracellular)
   Genes: PFL_3659
   KEGG R05810

14. S-adenosyl-L-methionine:precorrin-4 C20-methyltransferase, EC 2.1.1.130
   H(+) + precorrin-3A(7-) + S-adenosyl-L-homocysteine ⇌ S-adenosyl-L-methionine + dihydrosirohydrochlorin  (intracellular)
   Genes: PFL_0659
   KEGG R03948

15. S-adenosyl-L-methionine:precorrin-3B C17-methyltransferase, EC 2.1.1.131
   2 H(+) + precorrin-4(8-) + S-adenosyl-L-homocysteine ⇌ precorrin-3B(7-) + S-adenosyl-L-methionine  (intracellular)
   Genes: PFL_0660
   KEGG R05180

16. S-adenosyl-L-methionine:precorrin-4 C11 methyltransferase, EC 2.1.1.133
   H(+) + precorrin-5(8-) + S-adenosyl-L-homocysteine ⇌ precorrin-4(8-) + S-adenosyl-L-methionine  (intracellular)
   Genes: PFL_3659
   KEGG R05181

17. R05219, EC 2.1.1.152
   2 H(+) + precorrin-6A + S-adenosyl-L-homocysteine + acetate ⇌ precorrin-5(8-) + S-adenosyl-L-methionine + H2O  (intracellular)
   Genes: PFL_2249
   KEGG R05219

18. S-adenosyl-L-methionine:cobalt-precorrin-5B (C1)-methyltransferase, EC 2.1.1.195
   2 H(+) + S-adenosyl-L-homocysteine + cobalt-precorrin-6A ⇌ S-adenosyl-L-methionine + Cobalt-precorrin 5B  (intracellular)
   Genes: PFL_0655
   KEGG R07773

19. cobalt-precorrin 5A acylhydrolase, EC 3.7.1.12
   H(+) + acetaldehyde + Cobalt-precorrin 5B ⇌ 2 H(+) + H2O + cobalt-precorrin 5  (intracellular)
   Genes: PFL_0660 or PFL_3658
   KEGG R07772

20. S-Adenosyl-L-methionine:uroporphyrin-III C-methyltransferase, EC 1.3.1.76, 2.1.1.107
   H(+) + NADH(2-) + sirohydrochlorin ⇌ NAD(+) + dihydrosirohydrochlorin  (intracellular)
   Genes: PFL_3875
   KEGG R03947

21. Uroporphyrinogen-III carboxy-lyase, EC 4.1.1.37
   4 H(+) + uroporphyrinogen III(8-) ⇌ 4 CO(2) + coproporphyrinogen III(4-)  (intracellular)
   Genes: PFL_0455
   KEGG R03197

22. Coproporphyrinogen:oxygen oxidoreductase(decarboxylating), EC 1.3.3.3
   2 H(+) + dioxygen + coproporphyrinogen III(4-) ⇌ 2 CO(2) + 2 H2O + protoporphyrinogen(2-)  (intracellular)
   Genes: PFL_0027 or PFL_1912 or PFL_5846
   KEGG R03220

23. Uroporphyrinogen I carboxy-lyase, EC 4.1.1.37
   4 H(+) + uroporphyrinogen I ⇌ 4 CO(2) + coproporphyrinogen I  (intracellular)
   Genes: PFL_0455
   KEGG R04972

24. Hydroxymethylbilane hydro-lyase(cyclizing), EC 4.2.1.75
   H2O + uroporphyrinogen III(8-) ⇌ preuroporphyrinogen(8-)  (intracellular)
   Genes: PFL_6001
   KEGG R03165

25. porphobilinogen:(4-[2-carboxyethyl]-3-[carboxymethyl]pyrrol-2-yl)methyltransferase (hydrolysing), EC 2.5.1.61, 4.2.1.24, 4.3.1.8
   H2O + 4 porphobilinogen(1-) ⇌ 4 NH4(+) + preuroporphyrinogen(8-)  (intracellular)
   Genes: PFL_6002
   KEGG R00084

26. R05222, EC 2.7.7.62
   H(+) + GTP + adenosylcobinamide phosphate(1-) ⇌ diphosphate(3-) + adenosylcobinamide-GDP  (intracellular)
   Genes: PFL_4425
   KEGG R05222

27. R05223, EC 2.7.8.26
   H(+) + GMP(3-) + adenosylcobalamin ⇌ adenosylcobinamide-GDP + alpha-ribazole  (intracellular)
   Genes: PFL_4422
   KEGG R05223

28. R04594, EC 3.1.3.73
   alpha-ribazole + phosphate ⇌ alpha-ribazole 5'-phosphate(2-) + H2O  (intracellular)
   Genes: PFL_4423
   KEGG R04594

29. Nicotinate-nucleotide:dimethylbenzimidazole phospho-D-ribosyltransferase, EC 2.4.2.21
   H(+) + alpha-ribazole 5'-phosphate(2-) + nicotinate ⇌ 5,6-dimethylbenzimidazole + nicotinate beta-D-ribonucleotide  (intracellular)
   Genes: PFL_4424
   KEGG R04148

30. protoheme ferro-lyase (protoporphyrin-forming), EC 4.99.1.1
   2 H(+) + heme b ⇌ Fe(2+) + Protoporphyrin  (intracellular)
   Genes: PFL_5141
   KEGG R00310

31. S-Adenosyl-L-methionine:uroporphyrin-III C-methyltransferase, EC 4.99.1.4
   H(+) + 2 H(+) + siroheme ⇌ Fe(2+) + sirohydrochlorin  (intracellular)
   Genes: PFL_3875
   KEGG R02864

32. Magnesium-protoporphyrin IX chelatase, EC 6.6.1.1
   H2O + ATP + Mg(2+) + Protoporphyrin ⇌ 3 H(+) + ADP + phosphate + Mg-protoporphyrin  (intracellular)
   Genes: PFL_3653
   KEGG R03877

33. 5-aminolevulinate hydro-lyase (adding 5-aminolevulinate and cyclizing; porphobilinogen-forming), EC 4.2.1.24
   H(+) + 2 H2O + porphobilinogen(1-) ⇌ 2 5-aminolevulinate  (intracellular)
   Genes: PFL_2290 or PFL_5985
   KEGG R00036

34. Precorrin 8X 11,12-methylmutase, EC 5.4.1.2
   H(+) + precorrin-8X(7-) ⇌ hydrogenobyrinate  (intracellular)
   Genes: PFL_0658
   KEGG R05177

35. R05224, EC 6.3.5.9
   2 H2O + 2 ATP + 2 L-glutamine zwitterion + hydrogenobyrinate ⇌ 2 H(+) + 2 ADP + 2 L-glutamate + 2 phosphate + hydrogenobyrinate a,c-diamide  (intracellular)
   Genes: PFL_4430
   KEGG R05224

36. cobyrinate:L-glutamine amido-ligase (ADP-forming), EC 6.3.5.11
   2 H(+) + 2 ADP + 2 L-glutamate + 2 phosphate + cob(II)yrinic acid a,c diamide(4-) ⇌ cob(II)yrinate(6-) + 2 H2O + 2 ATP + 2 L-glutamine zwitterion  (intracellular)
   Genes: PFL_4430
   KEGG R05815

37. R05814, EC 5.4.1.2
   cob(II)yrinate(6-) ⇌ cobalt-precorrin-8X  (intracellular)
   Genes: PFL_0658
   KEGG R05814

38. R05225, EC 6.3.5.10
   4 H(+) + 4 ADP + adenosylcobyrate + 4 L-glutamate + 4 phosphate ⇌ adenosylcob(III)yrinate a,c-diamide + 4 H2O + 4 ATP + 4 L-glutamine zwitterion  (intracellular)
   Genes: PFL_4426
   KEGG R05225

39. ATP:cob(I)yrinic acid-a,c-diamide Cobeta-adenosyltransferase, EC 2.5.1.17
   H(+) + ATP + Cob(I)yrinate a,c diamide ⇌ adenosylcob(III)yrinate a,c-diamide + triphosphate(4-)  (intracellular)
   Genes: PFL_4431 or PFL_4778
   KEGG R05220

40. ATP:cobinamide Cobeta-adenosyltransferase, EC 2.5.1.17
   H(+) + cob(I)inamide + ATP ⇌ triphosphate(4-) + adenosylcobinamide  (intracellular)
   Genes: PFL_4431 or PFL_4778
   KEGG R07268

41. R05221, EC 2.7.1.156
   H(+) + ADP + adenosylcobinamide phosphate(1-) ⇌ ATP + adenosylcobinamide  (intracellular)
   Genes: PFL_4425
   KEGG R05221

42. R06558, EC 2.7.1.156
   H(+) + GTP + adenosylcobinamide ⇌ H(+) + GDP(2-) + adenosylcobinamide phosphate(1-)  (intracellular)
   Genes: PFL_4425
   KEGG R06558

43. adenosylcobyric acid:(R)-1-aminopropan-2-yl phosphate ligase, EC 6.3.1.10
   H(+) + ADP + adenosylcobinamide phosphate(1-) + phosphate ⇌ (R)-1-ammoniopropan-2-yl phosphate(1-) + ATP + adenosylcobyrate  (intracellular)
   Genes: PFL_4427 or PFL_4428
   KEGG R06529

44. adenosylcobyric acid:(R)-1-aminopropan-2-ol ligase (ADP-forming), EC 6.3.1.10
   H(+) + adenosylcobinamide + ADP + phosphate ⇌ (2R)-2-hydroxypropylammonium + ATP + adenosylcobyrate  (intracellular)
   Genes: PFL_4427 or PFL_4428
   KEGG R07302

45. adenosylcobinamide amidohydrolase, EC 3.5.1.90
   H2O + adenosylcobinamide ⇌ (2R)-2-hydroxypropylammonium + adenosylcobyrate  (intracellular)
   Genes: PFL_4427 or PFL_4428
   KEGG R05226

46. hydrogenobyrinic-acid-a,c-diamide:cobalt cobalt-ligase (ADP-forming), EC 6.6.1.2
   H2O + ATP + Co(2+) + hydrogenobyrinate a,c-diamide ⇌ 3 H(+) + ADP + phosphate + cob(II)yrinic acid a,c diamide(4-)  (intracellular)
   Genes: PFL_3654
   KEGG R05227

Genes: PFL_1912, PFL_5846, PFL_0027, PFL_0069, PFL_5033, PFL_5141, PFL_3653, PFL_0455, PFL_6001, PFL_3875, PFL_6000, PFL_6002, PFL_2290, PFL_5985, PFL_3222, PFL_5429, PFL_5160, PFL_2049, PFL_0659, PFL_0660, PFL_3659, PFL_0654, PFL_2249, PFL_0658, PFL_4430, PFL_3654, PFL_4431, PFL_4778, PFL_4426, PFL_4425, PFL_4422, PFL_4423, PFL_4424, PFL_0068, PFL_4427, PFL_4428, PFL_0656, PFL_3658, PFL_0655

Subsystem: Porphyrin and chlorophyll metabolism